One subsystem of SRR9222043.asm1 (Gibbons-Lab/2021_microbiome_course_data), a genome-scale metabolic model of an organism or community that the file does not name: 8 reactions and 1 gene.
The model file names no subsystems; reactions are grouped by the subsystem or pathway that their identifiers have in BiGG, VMH, KEGG or MetaCyc, so a group may be only a fragment of its pathway.

1. NADH hydratase
   H2O + NADH -> (R)-NADHX  (cytosol)
   Genes: k141_141_8 (can also be spontaneous)

2. NADHX epimerase
   Adenosine 5'-(3-{5-[(2S)-5-carbamoyl-2-hydroxy-3,4-dihydropyridin-1-yl]-5-deoxy-?-D-ribofuranosyl} dihydrogen diphosphate) <-> (R)-NADHX  (cytosol)

3. NADH hydratase
   H2O + NADH -> Adenosine 5'-(3-{5-[(2S)-5-carbamoyl-2-hydroxy-3,4-dihydropyridin-1-yl]-5-deoxy-?-D-ribofuranosyl} dihydrogen diphosphate)  (cytosol)
   Genes: k141_141_8 (can also be spontaneous)

4. NADHX dehydratase
   ADP + Adenosine 5'-(3-{5-[(2S)-5-carbamoyl-2-hydroxy-3,4-dihydropyridin-1-yl]-5-deoxy-?-D-ribofuranosyl} dihydrogen diphosphate) -> AMP + H+ + NADH + Phosphate  (cytosol)

5. NADPH hydratase
   H2O + NADPH -> (R)-NADPHX  (cytosol)
   Genes: k141_141_8 (can also be spontaneous)

6. NADPHX epimerase
   (R)-NADPHX <-> (S)-NADPHX  (cytosol)

7. NADPHX dehydratase
   ADP + (S)-NADPHX -> AMP + H+ + NADPH + Phosphate  (cytosol)

8. NADPH hydratase
   H2O + NADPH -> (S)-NADPHX  (cytosol)
   Genes: k141_141_8 (can also be spontaneous)

Subsystem: Metabolite Repair